Beta-alanine metabolism in Staphylococcus caprae C87
Subsystem of AGORA2 Staphylococcus caprae C87, a genome-scale metabolic model of Staphylococcus caprae C87, version 2.01. It holds 4 reactions and 4 genes.

1. Aminobutyraldehyde Dehydrogenase (ABUTD), EC 1.2.1.-, 1.2.1.19, 1.2.1.3
   4-Aminobutanal + H2O + NAD+ => 4-Aminobutanoate + 2 H+ + NADH  (cytosol)
   Genes: (g.1456.peg.394 or g.1456.peg.21) or g.1456.peg.2162
   Rhea 19108; KEGG R02549; MetaNetX MNXR95191

2. 4-Aminobutyraldehyde:nad[c]+ oxidoreductase (ABUTR), EC 1.2.1.3
   4-Aminobutanal + H2O + NADP+ <=> 4-Aminobutanoate + 2 H+ + NADPH  (cytosol)
   Genes: g.1456.peg.21 or g.1456.peg.394
   MetaNetX MNXR14923

3. Aspartate 1-Decarboxylase (ASP1DC), EC 4.1.1.11, 4.1.1.15
   L-aspartate + H+ => beta-alanine + CO2  (cytosol)
   Genes: 435838.3.2148.peg
   Rhea 19500; KEGG R00489; MetaNetX MNXR96077

4. Beta-Aminopropion Aldehyde:NAD+ Oxidoreductase (BAMPPALDOX)
   beta-Aminopropion aldehyde + H2O + NAD+ => beta-alanine + 2 H+ + NADH  (cytosol)
   Genes: g.1456.peg.394 or g.1456.peg.21
   MetaNetX MNXR95891

Genes: g.1456.peg.394, g.1456.peg.21, g.1456.peg.2162, 435838.3.2148.peg